L-lysine biosynthesis III in Bacteroides thetaiotaomicron
Subsystem of Generated by homology with MetaCyc database (JunGeng/Microbiota-D3), a genome-scale metabolic model of Bacteroides thetaiotaomicron. It holds 5 reactions and 6 genes.

- L-aspartate 4-semialdehyde + pyruvate -> (2S,4S)-4-hydroxy-2,3,4,5-tetrahydrodipicolinate + H+ + H2O in the system. 4-hydroxy-tetrahydrodipicolinate synthase (EC 4.3.3.7), encoded by NP_809808.1. PMID 20503968.
- meso-diaminopimelate + NADP+ + H2O <-> ammonium + L-alpha-amino-epsilon-keto-pimelate + NADPH + H+ in the system. meso-diaminopimelate D-dehydrogenase;meso-diaminopimelate dehydrogenase (EC 1.4.1.16), encoded by NP_810892.1.
- meso-diaminopimelate + H+ -> CO2 + L-lysine in the system. diaminopimelate decarboxylase (EC 4.1.1.20), encoded by NP_810287.1.
- ATP + L-aspartate -> ADP + L-aspartyl-4-phosphate in the system. aspartate kinase;aspartokinase (EC 2.7.2.4), encoded by NP_810288.1 or NP_811316.1.
- L-aspartate 4-semialdehyde + NADP+ + phosphate <-> L-aspartyl-4-phosphate + NADPH + H+ in the system. aspartate semialdehyde dehydrogenase;aspartate-beta-semialdehyde dehydrogenase;aspartate-semialdehyde dehydrogenase (EC 1.2.1.11), encoded by NP_812547.1.